Lactobacillus kunkeei DSM 12361 = ATCC 700308 (Tjmoutinho/Lactobacillus): Amino sugar and nucleotide sugar metabolism
Organism: Apilactobacillus kunkeei DSM 12361 = ATCC 700308
10 reactions and 8 genes.
The model file names no subsystems; reactions are grouped by the subsystem or pathway that their identifiers have in BiGG, VMH, KEGG or MetaCyc, so a group may be only a fragment of its pathway.

1. CDP-3,6-dideoxy-D-glucose 2-epimerase, EC 5.1.3.10
   CDPparatose ⇌ CDPtyvelose  (cytosol)
   Genes: 1423768_._3_._peg_._912

2. UDP-N-acetylmuramate:NADP+ oxidoreductase, EC 1.1.1.158, 1.3.1.98
   NADP + UDP-MurNAc ⇌ NADPH + H+ + UDP-N-acetylglucosamine enolpyruvate  (cytosol)
   Genes: 1423768_._3_._peg_._408

3. Phosphoenolpyruvate:UDP-N-acetyl-D-glucosamine 1-carboxyvinyl-transferase, EC 2.5.1.7
   UDP-N-acetylglucosamine + Phosphoenolpyruvate ⇌ Phosphate + UDP-N-acetylglucosamine enolpyruvate  (cytosol)
   Genes: 1423768_._3_._peg_._301 or 1423768_._3_._peg_._476

4. Acetyl-CoA:D-glucosamine-1-phosphate N-acetyltransferase, EC 2.3.1.157
   Acetyl-CoA + D-Glucosamine1-phosphate → CoA + H+ + N-Acetyl-D-glucosamine1-phosphate  (cytosol)
   Genes: 1423768_._3_._peg_._293 and 1423768_._3_._peg_._293

5. UTP:N-acetyl-alpha-D-glucosamine-1-phosphate uridylyltransferase, EC 2.7.7.23
   UTP + N-Acetyl-D-glucosamine1-phosphate ⇌ PPi + UDP-N-acetylglucosamine  (cytosol)
   Genes: 1423768_._3_._peg_._293 and 1423768_._3_._peg_._293

6. UDP-N-acetyl-D-glucosamine 2-epimerase, EC 3.2.1.183, 5.1.3.14
   H2O + UDP-N-acetylglucosamine → UDP + N-Acetyl-D-mannosamine  (cytosol)
   Genes: 1423768_._3_._peg_._912

7. UDP-N-acetyl-D-glucosamine 4-epimerase, EC 5.1.3.2, 5.1.3.7
   UDP-N-acetylglucosamine ⇌ UDP-N-acetyl-D-galactosamine  (cytosol)
   Genes: 1423768_._3_._peg_._1119

8. UDP-N-acetyl-D-glucosamine 2-epimerase, EC 5.1.3.14
   UDP-N-acetylglucosamine ⇌ UDP-N-acetyl-D-mannosamine  (cytosol)
   Genes: 1423768_._3_._peg_._912

9. ATP:D-galacturonate 1-phosphotransferase, EC 2.7.1.44
   ATP + D-Galacturonate ⇌ ADP + H+ + D-Galacturonate 1-phosphate  (cytosol)
   Genes: 1423768_._3_._peg_._714

10. D-Glucosamine 1-phosphate 1,6-phosphomutase, EC 5.4.2.10
   D-Glucosamine1-phosphate ⇌ D-Glucosamine phosphate  (cytosol)
   Genes: 1423768_._3_._peg_._413

Genes: 1423768_._3_._peg_._912, 1423768_._3_._peg_._1119, 1423768_._3_._peg_._408, 1423768_._3_._peg_._301, 1423768_._3_._peg_._476, 1423768_._3_._peg_._293, 1423768_._3_._peg_._714, 1423768_._3_._peg_._413